Sulfur metabolism in an organism or community that the file does not name
Subsystem of reconstructor (mishakula-group/BioEMMA_article), a genome-scale metabolic model of an organism or community that the file does not name. It holds 9 reactions and 24 genes.
The model file names no subsystems; reactions are grouped by the subsystem or pathway that their identifiers have in BiGG, VMH, KEGG or MetaCyc, so a group may be only a fragment of its pathway.

1. dimethyl sulfide:menaquinone oxidoreductase (rxn16343_c), EC 1.8.5.3
   Methyl sulfide + H2O + mql7 ⇌ DMSO + Menaquinol  (cytosol)
   Genes: eco:b0896 or eco:b0894 or ecp:ECP_0909 or eyy:EGYY_10110 or lri:NCTC12151_02829 or puf:UFO1_2838 or lpil:LIP_0297 or sfw:WN53_17735 or eco:b0895 or opo:DSM2777_13475

2. thiosulfate:cyanide sulfurtranserase (rxn01416_c), EC 2.8.1.1
   HCN + H2S2O3 ⇌ Thiocyanate + H+ + Sulfite  (cytosol)
   Genes: eco:b3425 or ipo:Ilyop_2771 or eco:b2521 or frc:KX01_414

3. Sulfite:ferricytochrome-c oxidoreductase (rxn00378_c), EC 1.8.2.1
   Sulfite + 2 Cytochrome c3+ + H2O ⇌ 2 Cytochrome c2+ + Sulfate + 3 H+  (cytosol)
   Genes: poh:DPM16_08065

4. Phosphoadenylyl-Sulfate Reductase (Thioredoxin) (rxn33736_c), EC 1.8.4.8
   3-phosphoadenylylsulfate + trdrd ⇌ Adenosine 3-5-bisphosphate + H+ + Sulfite + trdox  (cytosol)
   Genes: eco:b2762 or xce:Xcel_3393

5. alkanesulfonate, reduced-FMN:oxygen oxidoreductase (rxn07204_c), EC 1.14.14.5
   Alkanesulfonate + O2 + FMNH2 ⇌ H2O + FMN + Sulfite + RCHO  (cytosol)
   Genes: pam:PANA_1376 or eco:b0935 or eco:b0937

6. Sulfite Reductase (Ferredoxin) (rxn32796_c), EC 1.8.7.1
   6 H+ + Sulfite + 6 Reducedferredoxin ⇌ 3 H2O + H2S + 6 Oxidizedferredoxin  (cytosol)
   Genes: ppn:Palpr_1617 or pmx:PERMA_0517

7. 3'-Phospho-5'-Adenylyl Sulfate 3'-Phosphohydrolase (rxn33222_c), EC 3.1.3.7
   H2O + 3-phosphoadenylylsulfate → Phosphate + APS  (cytosol)
   Genes: eco:b4214

8. thiosulfate:6-decylubiquinone oxidoreductase (rxn04961_c), EC 1.8.5.2
   Decylubiquinone + 2 H2S2O3 ⇌ Tetrathionate + Decylubiquinol  (cytosol)
   Genes: clg:Calag_1231

9. L-Homocysteine Hydrogen-Sulfide-Lyase (Deaminating; 2-Oxobutanoate-Forming) (rxn00949_c), EC 4.4.1.2
   H2O + Homocysteine → NH3 + H+ + 2-Oxobutyrate + H2S  (cytosol)